L_lactis_fbc (behzadk/ParaGEM): Methylglyoxal Metabolism
Organism: an organism or community that the file does not name
5 reactions and 5 genes.
The model file names no subsystems; reactions are grouped by the subsystem or pathway that their identifiers have in BiGG, VMH, KEGG or MetaCyc, so a group may be only a fragment of its pathway.

1. Hydroxyacylglutathione hydrolase (GLYOX), EC 3.1.2.6
   H2O + (R)-S-Lactoylglutathione => Reduced glutathione + H+ + D-Lactate  (cytosol)
   Genes: AAK04640_1

2. Lacaldehyde reductase (R-propane-1,2-diol forming) (LCARR), EC 1.1.1.77
   H+ + D-Lactaldehyde + Nicotinamide adenine dinucleotide - reduced <=> (R)-Propane-1,2-diol + Nicotinamide adenine dinucleotide  (cytosol)

3. Methylglyoxal synthase (MGSA), EC 4.2.3.3
   Dihydroxyacetone phosphate => Methylglyoxal + Phosphate  (cytosol)
   Genes: AAK04518_1 (can also be spontaneous)

4. Aldose reductase (methylglyoxal) (ALR2), EC 1.1.1.-
   H+ + Methylglyoxal + Nicotinamide adenine dinucleotide phosphate - reduced => Acetol + Nicotinamide adenine dinucleotide phosphate  (cytosol)
   Genes: AAK05341_1 or AAK06084_1

5. L-Lactaldehyde:NADP+ 1-oxidoreductase (LALDO3), EC 1.2.1.49
   H+ + Methylglyoxal + Nicotinamide adenine dinucleotide phosphate - reduced => L-Lactaldehyde + Nicotinamide adenine dinucleotide phosphate  (cytosol)
   Genes: AAK05618_1

Genes: AAK05341_1, AAK06084_1, AAK04640_1, AAK05618_1, AAK04518_1